Metabolic pathways - Cupriavidus gilardii (part 6 of 8)
KEGG pathway cgd01100
Organism: Cupriavidus gilardii (Prokaryotes > Bacteria > Betaproteobacteria > Cupriavidus)
Derived from the reference map by orthology, which does not show that the pathway is active here.

Further reactions:
  (R)-3-Hydroxybutanoyl-CoA <=> Poly-beta-hydroxybutyrate. n (R)-3-Hydroxybutanoyl-CoA <=> Poly-beta-hydroxybutyrate + n CoA (R04254, EC 2.3.1.304). Catalysed by poly[(R)-3-hydroxyalkanoate] polymerase subunit PhaC: phbC (CR3_1571).
  Poly-beta-hydroxybutyrate <=> (R)-3-((R)-3-Hydroxybutanoyloxy)butanoate. Poly-beta-hydroxybutyrate + H2O <=> Poly[(R)-3-hydroxybutanoate]x + (R)-3-((R)-3-Hydroxybutanoyloxy)butanoate (R05118, EC 3.1.1.75). Catalysed by poly(3-hydroxybutyrate) depolymerase: CR3_0718.
  (R)-3-((R)-3-Hydroxybutanoyloxy)butanoate <=> (R)-3-Hydroxybutanoate. (R)-3-((R)-3-Hydroxybutanoyloxy)butanoate + H2O <=> 2 (R)-3-Hydroxybutanoate (R00048, EC 3.1.1.22). Catalysed by hydroxybutyrate-dimer hydrolase: CR3_1108.
  3-Oxopropanoate <=> beta-Alanine. L-Alanine + 3-Oxopropanoate <=> Pyruvate + beta-Alanine (R00907, EC 2.6.1.18). Catalysed by beta-alanine--pyruvate transaminase: CR3_0211.
  3-Oxopropanoate <=> beta-Alanine. beta-Alanine + 2-Oxoglutarate <=> 3-Oxopropanoate + L-Glutamate (R00908, EC 2.6.1.19). Catalysed by 4-aminobutyrate aminotransferase: puuE.
  Propanoyl-CoA <=> Propanoyl phosphate. Propanoyl-CoA + Orthophosphate <=> Propanoyl phosphate + CoA (R00921, EC 2.3.1.8). Catalysed by phosphate acetyltransferase: CR3_4155.
  Methylmalonate <=> (R)-Methylmalonyl-CoA. Methylmalonate + CoA + ATP <=> (R)-Methylmalonyl-CoA + AMP + Diphosphate (R03383, EC 6.2.1.-). Catalysed by malonyl-CoA/methylmalonyl-CoA synthetase: matB (CR3_0434).
  Propanoyl-CoA <=> 2-Methylacetoacetyl-CoA. Propanoyl-CoA + Acetyl-CoA <=> CoA + 2-Methylacetoacetyl-CoA (R00927, EC 2.3.1.16). Catalysed by acetyl-CoA acyltransferase: atoB, fadA.
  2-Chloro-3-oxoadipate <=> 2,5-Dichloro-4-oxohex-2-enedioate. 2,5-Dichloro-4-oxohex-2-enedioate + 2 NADH + 2 H+ <=> 2-Chloro-3-oxoadipate + Hydrochloric acid + 2 NAD+ (R06848, EC 1.3.1.32). Catalysed by maleylacetate reductase: CR3_2774.
  2,5-Dichloro-4-oxohex-2-enedioate <=> 2,5-Dichloro-carboxymethylenebut-2-en-4-olide. 2,5-Dichloro-carboxymethylenebut-2-en-4-olide + H2O <=> 2,5-Dichloro-4-oxohex-2-enedioate (R06835, EC 3.1.1.45). Catalysed by carboxymethylenebutenolidase: CR3_1970, CR3_4462.
  L-Glutamate <=> L-Glutamine. L-Glutamine + H2O <=> L-Glutamate + Ammonia (R00256, EC 3.5.1.38, 6.3.5.5). Catalysed by carbamoyl-phosphate synthase large subunit: carB; carbamoyl-phosphate synthase small subunit: carA; glutamin-(asparagin-)ase: aspQ (CR3_4545).
  L-Glutamate <=> D-Glutamate (R00260, EC 5.1.1.3). Catalysed by glutamate racemase: murI (CR3_1828).
  2-Oxoglutarate <=> L-Glutamate. 2 L-Glutamate + NADP+ <=> L-Glutamine + 2-Oxoglutarate + NADPH + H+ (R00114, EC 1.4.1.13). Catalysed by glutamate synthase (NADPH) large chain: gltB; glutamate synthase (NADPH) small chain: gltD.
  L-Glutamate <=> (S)-1-Pyrroline-5-carboxylate. (S)-1-Pyrroline-5-carboxylate + NAD+ + 2 H2O <=> L-Glutamate + NADH + H+ (R00707, EC 1.2.1.88). Catalysed by 1-pyrroline-5-carboxylate dehydrogenase: CR3_3767; RHH-type transcriptional regulator, proline utilization regulon repressor / proline dehydrogenase / delta 1-pyrroline-5-carboxylate dehydrogenase: putA.
  2-Oxoglutarate <=> L-Glutamate. L-Glutamate + NAD+ + H2O <=> 2-Oxoglutarate + Ammonia + NADH + H+ (R00243, EC 1.4.1.2, 1.4.1.3). Catalysed by glutamate dehydrogenase (NAD(P)+): gdhA; glutamate dehydrogenase: CR3_1623.
  Glyoxylate <=> 2-Hydroxy-3-oxopropanoate. 2 Glyoxylate <=> 2-Hydroxy-3-oxopropanoate + CO2 (R00013, EC 4.1.1.47). Catalysed by tartronate-semialdehyde synthase: gcl (CR3_2753).
  Glyoxylate <=> Glycolate. Glycolate + NADP+ <=> Glyoxylate + NADPH + H+ (R00465, EC 1.1.1.79). Catalysed by glyoxylate/hydroxypyruvate/2-ketogluconate reductase: ldhA; glyoxylate/hydroxypyruvate reductase: ghrA.
  L-erythro-4-Hydroxyglutamate <=> L-1-Pyrroline-3-hydroxy-5-carboxylate. L-1-Pyrroline-3-hydroxy-5-carboxylate + NAD+ + 2 H2O <=> L-erythro-4-Hydroxyglutamate + NADH + H+ (R04444, EC 1.2.1.88). Catalysed by 1-pyrroline-5-carboxylate dehydrogenase: CR3_3767; RHH-type transcriptional regulator, proline utilization regulon repressor / proline dehydrogenase / delta 1-pyrroline-5-carboxylate dehydrogenase: putA.
  L-erythro-4-Hydroxyglutamate <=> L-1-Pyrroline-3-hydroxy-5-carboxylate. L-1-Pyrroline-3-hydroxy-5-carboxylate + NADP+ + 2 H2O <=> L-erythro-4-Hydroxyglutamate + NADPH + H+ (R04445, EC 1.2.1.88). Catalysed by 1-pyrroline-5-carboxylate dehydrogenase: CR3_3767; RHH-type transcriptional regulator, proline utilization regulon repressor / proline dehydrogenase / delta 1-pyrroline-5-carboxylate dehydrogenase: putA.
  L-erythro-4-Hydroxyglutamate <=> L-4-Hydroxyglutamate semialdehyde. L-erythro-4-Hydroxyglutamate + NADH + H+ <=> L-4-Hydroxyglutamate semialdehyde + NAD+ + H2O (R05051, EC 1.2.1.88). Catalysed by 1-pyrroline-5-carboxylate dehydrogenase: CR3_3767; RHH-type transcriptional regulator, proline utilization regulon repressor / proline dehydrogenase / delta 1-pyrroline-5-carboxylate dehydrogenase: putA.
  (4R)-4-Hydroxy-2-oxoglutarate <=> L-erythro-4-Hydroxyglutamate. D-Aspartate + (4R)-4-Hydroxy-2-oxoglutarate <=> Oxaloacetate + L-erythro-4-Hydroxyglutamate (R05053, EC 2.6.1.21). Catalysed by D-alanine transaminase: dat (CR3_4372).
  Glyoxylate <=> Glycolate. Glycolate + Acceptor <=> Glyoxylate + Reduced acceptor (R00476, EC 1.1.99.14). Catalysed by glycolate dehydrogenase FAD-linked subunit: glcD; glycolate dehydrogenase FAD-binding subunit: glcE; glycolate dehydrogenase iron-sulfur subunit: glpC.
  Hydroxypyruvate <=> 2-Hydroxy-3-oxopropanoate (R01394, EC 5.3.1.22). Catalysed by hydroxypyruvate isomerase: CR3_2754.
  Glycine <=> L-Threonine. L-Threonine <=> Glycine + Acetaldehyde (R00751, EC 4.1.2.48). Catalysed by threonine aldolase: ltaE (CR3_1982).
  D-Threonine <=> Glycine. D-Threonine <=> Glycine + Acetaldehyde (R08195, EC 4.1.2.42). Catalysed by D-threonine aldolase: CR3_3495.
  L-Aspartate <=> D-Aspartate (R00491, EC 5.1.1.13). Catalysed by aspartate racemase: CR3_3203.
  Acetate <=> Acetyl-CoA. ATP + Acetate + CoA <=> ADP + Acetyl-CoA + Orthophosphate (R00229, EC 6.2.1.13). Catalysed by acetate---CoA ligase (ADP-forming): CR3_0151, CR3_1201, bioW (CR3_3015), CR3_4258, CR3_4493.
  Acetate <=> Acetyl adenylate. ATP + Acetate <=> Diphosphate + Acetyl adenylate (R00316, EC 6.2.1.1). Catalysed by acetyl-CoA synthetase: acs.
  Acetyl adenylate <=> Acetyl-CoA. Acetyl adenylate + CoA <=> AMP + Acetyl-CoA (R00236, EC 6.2.1.1). Catalysed by acetyl-CoA synthetase: acs.
  Acetaldehyde <=> Acetate. Acetaldehyde + NAD+ + H2O <=> Acetate + NADH + H+ (R00710, EC 1.2.1.3). Catalysed by aldehyde dehydrogenase (NAD+): betB, putA.
  Acetaldehyde <=> Acetate. Acetaldehyde + NADP+ + H2O <=> Acetate + NADPH + H+ (R00711, EC 1.2.1.-). Catalysed by aldehyde dehydrogenase: aldB (CR3_1409).
  Phosphonoacetaldehyde <=> Phosphonoacetate. Phosphonoacetaldehyde + NAD+ + H2O <=> Phosphonoacetate + NADH + H+ (R04251, EC 1.2.1.-). Catalysed by phosphonoacetaldehyde dehydrogenase: putA (CR3_4143).
  Phosphonoacetate <=> Acetate. Phosphonoacetate + H2O <=> Acetate + Orthophosphate (R00318, EC 3.11.1.2). Catalysed by phosphonoacetate hydrolase: CR3_4144.
  Methylphosphonate <=> alpha-D-Ribose 1-methylphosphonate 5-triphosphate. ATP + Methylphosphonate <=> alpha-D-Ribose 1-methylphosphonate 5-triphosphate + Adenine (R10185, EC 2.7.8.37). Catalysed by alpha-D-ribose 1-methylphosphonate 5-triphosphate synthase subunit PhnL: phnL (CR3_3893); alpha-D-ribose 1-methylphosphonate 5-triphosphate synthase subunit PhnI: phnI (CR3_3890); alpha-D-ribose 1-methylphosphonate 5-triphosphate synthase subunit PhnH: phnH (CR3_3889); alpha-D-ribose 1-methylphosphonate 5-triphosphate synthase subunit PhnG: phnG (CR3_3888).
  alpha-D-Ribose 1-methylphosphonate 5-triphosphate <=> alpha-D-Ribose 1-methylphosphonate 5-phosphate. alpha-D-Ribose 1-methylphosphonate 5-triphosphate + H2O <=> alpha-D-Ribose 1-methylphosphonate 5-phosphate + Diphosphate (R10186, EC 3.6.1.63). Catalysed by alpha-D-ribose 1-methylphosphonate 5-triphosphate diphosphatase: phnM (CR3_3894).
  alpha-D-Ribose 1-methylphosphonate 5-phosphate <=> alpha-D-Ribose 1,2-cyclic phosphate 5-phosphate. alpha-D-Ribose 1-methylphosphonate 5-phosphate + S-Adenosyl-L-methionine + Reduced acceptor <=> alpha-D-Ribose 1,2-cyclic phosphate 5-phosphate + Methane + L-Methionine + 5'-Deoxyadenosine + Acceptor (R10204, EC 4.7.1.1). Catalysed by alpha-D-ribose 1-methylphosphonate 5-phosphate C-P lyase: phnJ (CR3_3891).
  D-Ribose 1,5-bisphosphate <=> 5-Phospho-alpha-D-ribose 1-diphosphate. D-Ribose 1,5-bisphosphate + ATP <=> 5-Phospho-alpha-D-ribose 1-diphosphate + ADP (R06836, EC 2.7.4.23). Catalysed by ribose 1,5-bisphosphokinase: phnN (CR3_3885).
  (S)-Lactate <=> Lactoyl-CoA. Lactoyl-CoA + Propanoate <=> (S)-Lactate + Propanoyl-CoA (R01449, EC 2.8.3.1). Catalysed by propionate CoA-transferase: pct (CR3_1948).
  Pyruvate <=> (R)-Lactate. (R)-Lactate + 2 Ferricytochrome c <=> Pyruvate + 2 Ferrocytochrome c + 2 H+ (R00197, EC 1.1.2.4). Catalysed by D-lactate dehydrogenase (cytochrome): CR3_2278.
  Pyruvate <=> Acetyl-CoA. Pyruvate + CoA + NAD+ <=> Acetyl-CoA + CO2 + NADH + H+ (R00209, EC 1.2.1.104). Catalysed by pyruvate dehydrogenase E1 component: aceE (CR3_1610); dihydrolipoyl dehydrogenase: CR3_1608, CR3_1653, CR3_4367; pyruvate dehydrogenase E2 component (dihydrolipoyllysine-residue acetyltransferase): aceF (CR3_1609).
  Pyruvate <=> (S)-Lactate. (S)-Lactate + NAD+ <=> Pyruvate + NADH + H+ (R00703, EC 1.1.1.27). Catalysed by L-lactate dehydrogenase: ldh (CR3_4002).
  Pyruvate <=> L-Cysteine. L-Cysteine + H2O <=> Hydrogen sulfide + Pyruvate + Ammonia (R00782, EC 4.4.1.13). Catalysed by cysteine-S-conjugate beta-lyase: metC.
  L-Cystine <=> Thiocysteine. L-Cystine + H2O <=> Pyruvate + Ammonia + Thiocysteine (R02408, EC 4.4.1.13). Catalysed by cysteine-S-conjugate beta-lyase: metC.
  Pyruvate <=> D-Alanine. D-Alanine + 2-Oxoglutarate <=> Pyruvate + D-Glutamate (R01148, EC 2.6.1.21). Catalysed by D-alanine transaminase: dat.
  D-Alanine <=> D-Alanyl-D-alanine. ATP + 2 D-Alanine <=> ADP + Orthophosphate + D-Alanyl-D-alanine (R01150, EC 6.3.2.4). Catalysed by D-alanine-D-alanine ligase: ddl (CR3_2406).
  Pyruvate <=> D-Alanine. D-Amino acid + Pyruvate <=> 2-Oxo acid + D-Alanine (R01344, EC 2.6.1.21). Catalysed by D-alanine transaminase: dat.
  Pyruvate <=> Mercaptopyruvate. Mercaptopyruvate + Thioredoxin <=> Hydrogen sulfide + Pyruvate + Thioredoxin disulfide (R03105, EC 2.8.1.2). Catalysed by thiosulfate/3-mercaptopyruvate sulfurtransferase: CR3_1967.
  L-Cysteine + [Enzyme]-cysteine <=> [Enzyme]-S-sulfanylcysteine. [Enzyme]-cysteine + L-Cysteine <=> [Enzyme]-S-sulfanylcysteine + L-Alanine (R07460, EC 2.8.1.7). Catalysed by cysteine desulfurase: iscS (CR3_0942).
  Sulfoacetaldehyde <=> Acetyl phosphate. Sulfoacetaldehyde + Orthophosphate <=> Acetyl phosphate + Sulfite (R05651, EC 2.3.3.15). Catalysed by sulfoacetaldehyde acetyltransferase: xsc (CR3_4159).
  Taurine <=> Sulfoacetaldehyde. Taurine + H2O + 2 Ferricytochrome c <=> Sulfoacetaldehyde + Ammonia + 2 Ferrocytochrome c + 2 H+ (R01685, EC 1.4.2.-). Catalysed by taurine dehydrogenase small subunit: CR3_4161; taurine dehydrogenase large subunit: dadA (CR3_4162).
  Phosphoenolpyruvate <=> Pyruvate. Nucleoside triphosphate + Pyruvate <=> NDP + Phosphoenolpyruvate (R02320, EC 2.7.1.40). Catalysed by pyruvate kinase: pyk.
  Oxaloacetate <=> L-Aspartate. L-Aspartate + H2O + Oxygen <=> Oxaloacetate + Ammonia + Hydrogen peroxide (R00357, EC 1.4.3.16). Catalysed by L-aspartate oxidase: nadB.
  2-Oxoglutarate <=> Succinyl-CoA. 2-Oxoglutarate + CoA + NAD+ <=> Succinyl-CoA + CO2 + NADH + H+ (R08549, EC 1.2.1.105). Catalysed by 2-oxoglutarate dehydrogenase E1 component: sucA; dihydrolipoyl dehydrogenase: CR3_1608, CR3_1653, CR3_4367; 2-oxoglutarate dehydrogenase E2 component (dihydrolipoamide succinyltransferase): sucB.
  D-Glutamate <=> D-Glutamine. D-Glutamine + H2O <=> D-Glutamate + Ammonia (R01579, EC 3.5.1.38). Catalysed by glutamin-(asparagin-)ase: aspQ.
  (3S)-Citramalyl-CoA <=> (S)-2-Methylmalate. Succinyl-CoA + (S)-2-Methylmalate <=> Succinate + (3S)-Citramalyl-CoA (R03154, EC 2.8.3.22). Catalysed by itaconate CoA-transferase: caiB (CR3_0428).
  5'-Methylthioadenosine <=> 5'-S-Methyl-5'-thioinosine. 5'-Methylthioadenosine + H2O <=> 5'-S-Methyl-5'-thioinosine + Ammonia (R09660, EC 3.5.4.31). Catalysed by 5-methylthioadenosine/S-adenosylhomocysteine deaminase: CR3_3024.
  Succinate semialdehyde <=> 2,4-Dihydroxyhept-2-enedioate. Succinate semialdehyde + Pyruvate <=> 2,4-Dihydroxyhept-2-enedioate (R01647, EC 4.1.2.52). Catalysed by 4-hydroxy-2-oxoheptanedioate aldolase: hpaI (CR3_3597), hpaI (CR3_3857).
  4-Hydroxybutanoic acid <=> Succinate semialdehyde. 4-Hydroxybutanoic acid + NAD+ <=> Succinate semialdehyde + NADH + H+ (R01644, EC 1.1.1.61). Catalysed by 4-hydroxybutyrate dehydrogenase: gbd (CR3_1469).
  2-Methylpropanoyl-CoA <=> 2-Methylprop-2-enoyl-CoA. 2-Methylpropanoyl-CoA + Acceptor <=> 2-Methylprop-2-enoyl-CoA + Reduced acceptor (R02661, EC 1.3.8.1, 1.3.8.7). Catalysed by butyryl-CoA dehydrogenase: CR3_0081; acyl-CoA dehydrogenase: acd, caiA.
  2-Methylprop-2-enoyl-CoA <=> (S)-3-Hydroxyisobutyryl-CoA. 2-Methylprop-2-enoyl-CoA + H2O <=> (S)-3-Hydroxyisobutyryl-CoA (R04224, EC 4.2.1.17). Catalysed by enoyl-CoA hydratase: echA.
  (S)-3-Hydroxyisobutyrate <=> (S)-Methylmalonate semialdehyde. (S)-3-Hydroxyisobutyrate + NAD+ <=> (S)-Methylmalonate semialdehyde + NADH + H+ (R05066, EC 1.1.1.31). Catalysed by 3-hydroxyisobutyrate dehydrogenase: mmsB (CR3_3501), CR3_4094.
  (S)-Methylmalonate semialdehyde <=> Propanoyl-CoA. (S)-Methylmalonate semialdehyde + CoA + NAD+ <=> Propanoyl-CoA + CO2 + NADH + H+ (R00935, EC 1.2.1.27). Catalysed by malonate-semialdehyde dehydrogenase (acetylating) / methylmalonate-semialdehyde dehydrogenase: mmsA.
  (S)-Methylmalonate semialdehyde <=> Methylmalonate. (S)-Methylmalonate semialdehyde + NAD+ + H2O <=> Methylmalonate + NADH + H+ (R03869, EC 1.2.1.3). Catalysed by aldehyde dehydrogenase (NAD+): betB, putA.
  (S)-Methylmalonate semialdehyde <=> L-3-Aminoisobutanoate. L-Alanine + (S)-Methylmalonate semialdehyde <=> Pyruvate + L-3-Aminoisobutanoate (R04187, EC 2.6.1.18). Catalysed by beta-alanine--pyruvate transaminase: CR3_0211.
  (S)-Methylmalonate semialdehyde <=> L-3-Aminoisobutanoate. L-3-Aminoisobutanoate + 2-Oxoglutarate <=> (S)-Methylmalonate semialdehyde + L-Glutamate (R04188, EC 2.6.1.22). Catalysed by 4-aminobutyrate aminotransferase / (S)-3-amino-2-methylpropionate transaminase / 5-aminovalerate transaminase: puuE.
  Phosphatidylcholine <=> Phosphatidate. Phosphatidylcholine + H2O <=> Phosphatidate + Choline (R01310, EC 3.1.4.4). Catalysed by phospholipase D1/2: CR3_4461.
  D-Phenylalanine <=> Phenylpyruvate. D-Phenylalanine + H2O + Quinone <=> Phenylpyruvate + Ammonia + Hydroquinone (R01374, EC 1.4.5.1). Catalysed by D-amino-acid dehydrogenase: dadA (CR3_0632), dadA (CR3_0715), dadA (CR3_1522), dadA (CR3_3683), dadA (CR3_4552).
  Phenylpyruvate <=> 2-Hydroxyphenylacetate. Phenylpyruvate + Oxygen <=> 2-Hydroxyphenylacetate + CO2 (R01372, EC 1.13.11.27). Catalysed by 4-hydroxyphenylpyruvate dioxygenase: hppD.
  D-Phenylalanine <=> Phenylpyruvate. D-Phenylalanine + 2-Oxoglutarate <=> Phenylpyruvate + D-Glutamate (R01582, EC 2.6.1.21). Catalysed by D-alanine transaminase: dat.
  2-Phenylacetamide <=> Phenylacetic acid. 2-Phenylacetamide + H2O <=> Phenylacetic acid + Ammonia (R02540, EC 3.5.1.4). Catalysed by amidase: CR3_0007, gatA (CR3_0807), gatA (CR3_1277), gatA (CR3_1812), CR3_2196, CR3_3400, CR3_3707, CR3_3852.
  Benzene-1,2,4-triol <=> 2-Maleylacetate. Benzene-1,2,4-triol + Oxygen <=> 2-Maleylacetate (R03891, EC 1.13.11.37). Catalysed by hydroxyquinol 1,2-dioxygenase: chqB (CR3_2773).
  Benzene-1,2,4-triol <=> 3-Hydroxy-cis,cis-muconate. Benzene-1,2,4-triol + Oxygen <=> 3-Hydroxy-cis,cis-muconate (R04061, EC 1.13.11.37). Catalysed by hydroxyquinol 1,2-dioxygenase: chqB.
  3-Fumarylpyruvate <=> Fumarate + Pyruvate. 3-Fumarylpyruvate + H2O <=> Fumarate + Pyruvate (R01085, EC 3.7.1.20). Catalysed by fumarylpyruvate hydrolase: nagK (CR3_0283), nagK (CR3_1668).
  L-Phenylalanine <=> L-Tyrosine. Tetrahydrobiopterin + L-Phenylalanine + Oxygen <=> Dihydrobiopterin + L-Tyrosine + H2O (R01795, EC 1.14.16.1). Catalysed by phenylalanine-4-hydroxylase: CR3_2837.
  (S)-4-Hydroxymandelate <=> 4-Hydroxyphenylglyoxylate. (S)-4-Hydroxymandelate + Oxygen <=> 4-Hydroxyphenylglyoxylate + Hydrogen peroxide (R06633, EC 1.1.3.46). Catalysed by 4-hydroxymandelate oxidase: glcD (CR3_3245).
  Mandelonitrile <=> Prunasin. Prunasin + H2O <=> Mandelonitrile + D-Glucose (R02558, EC 3.2.1.21). Catalysed by beta-glucosidase: bglX (CR3_4396).
  Prunasin <=> Amygdalin. Prunasin + D-Glucose <=> Amygdalin + H2O (R02985, EC 3.2.1.21). Catalysed by beta-glucosidase: bglX.
  Quercetin <=> Isoquercitrin. Isoquercitrin + H2O <=> Quercetin + beta-D-Glucose (R13065, EC 3.2.1.21). Catalysed by beta-glucosidase: bglX.
  Ferulate <=> Feruloyl-CoA. Ferulate + CoA + ATP <=> Feruloyl-CoA + Products of ATP breakdown (R05744, EC 6.2.1.34). Catalysed by trans-feruloyl-CoA synthase: fcs (CR3_2922).
  Itaconate <=> Itaconyl-CoA. ATP + Itaconate + CoA <=> ADP + Orthophosphate + Itaconyl-CoA (R02404, EC 6.2.1.5). Catalysed by succinyl-CoA synthetase alpha subunit: sucD; succinyl-CoA synthetase beta subunit: sucC.
  Itaconate <=> Itaconyl-CoA. Succinyl-CoA + Itaconate <=> Succinate + Itaconyl-CoA (R02407, EC 2.8.3.-). Catalysed by itaconate CoA-transferase: caiB.
  Glycerone phosphate <=> Methylglyoxal. Glycerone phosphate <=> Methylglyoxal + Orthophosphate (R01016, EC 4.2.3.3). Catalysed by methylglyoxal synthase: mgsA (CR3_0751).
  GTP <=> Guanosine 3'-diphosphate 5'-triphosphate. ATP + GTP <=> AMP + Guanosine 3'-diphosphate 5'-triphosphate (R00429, EC 2.7.6.5). Catalysed by GTP pyrophosphokinase: relA (CR3_1040); GTP diphosphokinase / guanosine-3',5'-bis(diphosphate) 3'-diphosphatase: relA (CR3_0781).
  Guanosine 3'-diphosphate 5'-triphosphate <=> Guanosine 3',5'-bis(diphosphate). Guanosine 3'-diphosphate 5'-triphosphate + H2O <=> Guanosine 3',5'-bis(diphosphate) + Orthophosphate (R03409, EC 3.6.1.11, 3.6.1.40). Catalysed by exopolyphosphatase / guanosine-5'-triphosphate,3'-diphosphate pyrophosphatase: ppx-gppA (CR3_1751).
  Guanosine 3',5'-bis(diphosphate) <=> GDP. Guanosine 3',5'-bis(diphosphate) + H2O <=> GDP + Diphosphate (R00336, EC 3.1.7.2). Catalysed by GTP diphosphokinase / guanosine-3',5'-bis(diphosphate) 3'-diphosphatase: relA.
  GDP <=> GTP. GTP + Pyruvate <=> GDP + Phosphoenolpyruvate (R00430, EC 2.7.1.40). Catalysed by pyruvate kinase: pyk.
  Guanine <=> GMP. GMP + Diphosphate <=> Guanine + 5-Phospho-alpha-D-ribose 1-diphosphate (R01229, EC 2.4.2.8). Catalysed by hypoxanthine phosphoribosyltransferase: hprT (CR3_2377).
  Xanthine <=> Xanthosine 5'-phosphate. Xanthosine 5'-phosphate + Diphosphate <=> Xanthine + 5-Phospho-alpha-D-ribose 1-diphosphate (R02142, EC 2.4.2.8). Catalysed by hypoxanthine phosphoribosyltransferase: hprT.
  Xanthosine 5'-phosphate <=> Xanthosine. Xanthosine 5'-phosphate + H2O <=> Xanthosine + Orthophosphate (R02719, EC 3.1.3.5). Catalysed by 5'/3'-nucleotidase: surE.
  Xanthosine <=> Xanthine. Xanthosine + Orthophosphate <=> Xanthine + alpha-D-Ribose 1-phosphate (R02297, EC 2.4.2.1). Catalysed by purine/pyrimidine-nucleoside phosphorylase: CR3_2252.
  dGTP <=> dGMP. dGTP + H2O <=> dGMP + Diphosphate (R01855, EC 3.6.1.-). Catalysed by XTP/dITP diphosphohydrolase: rdgB (CR3_0776).
  dGTP <=> Deoxyguanosine. dGTP + H2O <=> Deoxyguanosine + Triphosphate (R01856, EC 3.1.5.1). Catalysed by dGTPase: dgt (CR3_2540).
  Deoxyguanosine <=> dGMP. dGMP + H2O <=> Deoxyguanosine + Orthophosphate (R01968, EC 3.1.3.5). Catalysed by 5'/3'-nucleotidase: surE.
  Dihydrofolate <=> Folate. Dihydrofolate + NAD+ <=> Folate + NADH + H+ (R02235, EC 1.5.1.3). Catalysed by dihydrofolate reductase: folA.
  Folate <=> Tetrahydrofolate. Tetrahydrofolate + 2 NAD+ <=> Folate + 2 NADH + 2 H+ (R00937, EC 1.5.1.3). Catalysed by dihydrofolate reductase: folA.
  Tetrahydrofolate <=> 10-Formyltetrahydrofolate. 10-Formyltetrahydrofolate + H2O <=> Formate + Tetrahydrofolate (R00944, EC 3.5.1.10). Catalysed by formyltetrahydrofolate deformylase: purU (CR3_1791).
  Folinic acid <=> 5,10-Methenyltetrahydrofolate. ATP + Folinic acid + H+ <=> ADP + Orthophosphate + 5,10-Methenyltetrahydrofolate (R02301, EC 6.3.3.2). Catalysed by 5-formyltetrahydrofolate cyclo-ligase: CR3_0160.
  Tetrahydrofolate <=> 10-Formyltetrahydrofolate. L-Methionyl-tRNA + 10-Formyltetrahydrofolate <=> Tetrahydrofolate + N-Formylmethionyl-tRNA (R03940, EC 2.1.2.9). Catalysed by methionyl-tRNA formyltransferase: CR3_2862.
  Tetrahydrofolate <=> 5,10-Methenyltetrahydrofolate. 5'-Phosphoribosylglycinamide + 5,10-Methenyltetrahydrofolate + H2O <=> 5'-Phosphoribosyl-N-formylglycinamide + Tetrahydrofolate (R04326, EC 2.1.2.2). Catalysed by phosphoribosylglycinamide formyltransferase 1: purN.
  Folate <=> Tetrahydrofolate. Tetrahydrofolate + 2 NADP+ <=> Folate + 2 NADPH + 2 H+ (R00940, EC 1.5.1.3). Catalysed by dihydrofolate reductase: folA.
  Dihydrofolate <=> Folate. Dihydrofolate + NADP+ <=> Folate + NADPH + H+ (R02236, EC 1.5.1.3). Catalysed by dihydrofolate reductase: folA.
  L-Methionine <=> Methanethiol. O-Acetyl-L-homoserine + Methanethiol <=> L-Methionine + Acetate (R00651, EC 2.5.1.49). Catalysed by O-acetylhomoserine (thiol)-lyase: CR3_1021.
  Methanethiol <=> Hydrogen sulfide. Methanethiol + Oxygen + H2O <=> Hydrogen sulfide + Formaldehyde + Hydrogen peroxide (R01851, EC 1.8.3.4). Catalysed by methanethiol oxidase: CR3_1015.
  Thiosulfate <=> Sulfite. Thiosulfate + Cyanide ion <=> Sulfite + Thiocyanate (R01931, EC 2.8.1.1). Catalysed by thiosulfate/3-mercaptopyruvate sulfurtransferase: CR3_1967.
  Sulfite <=> Sulfate. Sulfite + H2O + 2 Ferricytochrome c <=> Sulfate + 2 Ferrocytochrome c + 2 H+ (R00528, EC 1.8.2.1). Catalysed by sulfite dehydrogenase (cytochrome) subunit A: yedY (CR3_3788).
  P1,P4-Bis(5'-adenosyl)tetraphosphate <=> ADP. P1,P4-Bis(5'-adenosyl)tetraphosphate + H2O <=> 2 ADP (R00125, EC 3.6.1.41). Catalysed by bis(5'-nucleosyl)-tetraphosphatase (symmetrical): apaH (CR3_0488).
  AMP <=> Adenine. AMP + H2O <=> Adenine + D-Ribose 5-phosphate (R00182, EC 3.2.2.4). Catalysed by AMP nucleosidase: amn (CR3_3047).
  AMP <=> Adenosine. ATP + Adenosine <=> ADP + AMP (R00185, EC 2.7.1.20). Catalysed by adenosine kinase: CR3_2359.
  Adenosine <=> Adenine. Adenosine + Orthophosphate <=> Adenine + alpha-D-Ribose 1-phosphate (R01561, EC 2.4.2.1). Catalysed by purine-nucleoside/S-methyl-5'-thioadenosine phosphorylase / adenosine deaminase: CR3_1573; purine/pyrimidine-nucleoside phosphorylase: CR3_2252.
  AMP <=> Adenine. AMP + Diphosphate <=> Adenine + 5-Phospho-alpha-D-ribose 1-diphosphate (R00190, EC 2.4.2.7). Catalysed by adenine phosphoribosyltransferase: CR3_0314.
  P1,P4-Bis(5'-adenosyl)tetraphosphate <=> ATP. P1,P4-Bis(5'-adenosyl)tetraphosphate + H2O <=> ATP + AMP (R00184, EC 3.6.1.17). Catalysed by bis(5'-nucleosidyl)-tetraphosphatase: mutT (CR3_4394).
  3',5'-Cyclic AMP <=> AMP. 3',5'-Cyclic AMP + H2O <=> AMP (R00191, EC 3.1.4.53). Catalysed by 3',5'-cyclic-AMP phosphodiesterase: icc (CR3_3674).
  dATP <=> dADP. dATP + Pyruvate <=> dADP + Phosphoenolpyruvate (R01138, EC 2.7.1.40). Catalysed by pyruvate kinase: pyk.
  dADP <=> dAMP. ATP + dAMP <=> ADP + dADP (R01547, EC 2.7.4.3). Catalysed by adenylate kinase: adk.
  dAMP <=> Deoxyadenosine. dAMP + H2O <=> Deoxyadenosine + Orthophosphate (R02088, EC 3.1.3.5). Catalysed by 5'/3'-nucleotidase: surE.
  S-Sulfanylglutathione <=> Sulfite. S-Sulfanylglutathione + Oxygen + H2O <=> Glutathione + Sulfite (R08678, EC 1.13.11.18). Catalysed by sulfur dioxygenase: CR3_1292, gloB (CR3_2791).
  Methanesulfonic acid <=> Sulfite. Methanesulfonic acid + Reduced FMN + Oxygen <=> FMN + Sulfite + H2O + Formaldehyde (R10206, EC 1.14.14.34, 1.14.14.5). Catalysed by FMN reductase: ssuE (CR3_3962); alkanesulfonate monooxygenase: ssuD (CR3_3577), ssuD (CR3_3964).
  Cob(I)yrinate a,c diamide <=> Adenosyl cobyrinate a,c diamide. Cob(I)yrinate a,c diamide + ATP <=> Adenosyl cobyrinate a,c diamide + Triphosphate (R05220, EC 2.5.1.17). Catalysed by cob(I)alamin adenosyltransferase: btuR; cob(I)alamin adenosyltransferase: btuR.
  1-(5'-Phosphoribosyl)-5-amino-4-imidazolecarboxamide <=> 5-Amino-4-imidazolecarboxyamide. 1-(5'-Phosphoribosyl)-5-amino-4-imidazolecarboxamide + Diphosphate <=> 5-Amino-4-imidazolecarboxyamide + 5-Phospho-alpha-D-ribose 1-diphosphate (R04378, EC 2.4.2.7). Catalysed by adenine phosphoribosyltransferase: CR3_0314.
  Hypoxanthine <=> Adenine. Adenine + H2O <=> Hypoxanthine + Ammonia (R01244, EC 3.5.4.2). Catalysed by adenine deaminase: add (CR3_0825).
  IMP <=> Hypoxanthine. IMP + Diphosphate <=> Hypoxanthine + 5-Phospho-alpha-D-ribose 1-diphosphate (R01132, EC 2.4.2.8). Catalysed by hypoxanthine phosphoribosyltransferase: hprT.
  Dimethylallyl diphosphate <=> tRNA containing 6-isopentenyladenosine. Dimethylallyl diphosphate + tRNA adenine <=> Diphosphate + tRNA containing 6-isopentenyladenosine (R01122, EC 2.5.1.75). Catalysed by tRNA dimethylallyltransferase: CR3_2261.
  3-Methyl-2-oxobutanoic acid <=> L-Valine. L-Valine + Pyruvate <=> 3-Methyl-2-oxobutanoic acid + L-Alanine (R01215, EC 2.6.1.66). Catalysed by alanine-synthesizing transaminase: alaA.
  D-Fructose 1-phosphate <=> Glycerone phosphate. D-Fructose 1-phosphate <=> Glycerone phosphate + D-Glyceraldehyde (R02568, EC 4.1.2.13). Catalysed by fructose-bisphosphate aldolase, class II: fbaA.
  D-Mannose <=> D-Mannose 6-phosphate. Protein N(pi)-phospho-L-histidine + D-Mannose <=> Protein histidine + D-Mannose 6-phosphate (R02630, EC 2.7.1.191). Catalysed by mannose PTS system EIIA component: CR3_0244.
  CTP <=> CMP. CTP + H2O <=> CMP + Diphosphate (R00515, EC 3.6.1.-). Catalysed by nucleoside triphosphate pyrophosphatase: maf (CR3_0740).
  CMP <=> Cytidine. CMP + H2O <=> Cytidine + Orthophosphate (R00511, EC 3.1.3.5). Catalysed by 5'/3'-nucleotidase: surE.
  Uracil <=> Cytosine. Cytosine + H2O <=> Uracil + Ammonia (R00974, EC 3.5.4.1). Catalysed by cytosine/creatinine deaminase: codA (CR3_4081).
  Cytidine <=> Cytosine. Cytidine + Orthophosphate <=> Cytosine + alpha-D-Ribose 1-phosphate (R02296, EC 2.4.2.2). Catalysed by purine/pyrimidine-nucleoside phosphorylase: CR3_2252.
  CDP <=> CMP. ATP + CMP <=> ADP + CDP (R00512, EC 2.7.4.25). Catalysed by CMP/dCMP kinase: cmk (CR3_0695).
  dCTP <=> dUTP. dCTP + H2O <=> dUTP + Ammonia (R02325, EC 3.5.4.13). Catalysed by dCTP deaminase: dcd (CR3_0470).
  dUDP <=> dUMP. ATP + dUMP <=> ADP + dUDP (R02098, EC 2.7.4.9). Catalysed by dTMP kinase: tmk.
  D-Lysine <=> 6-Amino-2-oxohexanoate. D-Lysine + 2-Oxo acid <=> 6-Amino-2-oxohexanoate + D-Amino acid (R02851, EC 2.6.1.21). Catalysed by D-alanine transaminase: dat.
  L-Pipecolate <=> Delta1-Piperideine-2-carboxylate. L-Pipecolate + NAD+ <=> Delta1-Piperideine-2-carboxylate + NADH + H+ (R02201, EC 1.5.1.1). Catalysed by 1-piperideine-2-carboxylate/1-pyrroline-2-carboxylate reductase [NAD(P)H]: CR3_2832.
  D-Serine <=> Pyruvate. D-Serine <=> Pyruvate + Ammonia (R00221, EC 4.3.1.18). Catalysed by D-serine dehydratase: dsdA (CR3_1946), dsdA (CR3_3515).
  L-Serine <=> Dehydroalanine. L-Serine <=> Dehydroalanine + H2O (R00590, EC 4.3.1.17). Catalysed by L-serine dehydratase: CR3_2789.
  L-Serine <=> 5,10-Methylenetetrahydromethanopterin. L-Serine + 5,6,7,8-Tetrahydromethanopterin <=> 5,10-Methylenetetrahydromethanopterin + Glycine + H2O (R09099, EC 2.1.2.1). Catalysed by glycine hydroxymethyltransferase: glyA.
  D-Glycerate <=> 2-Hydroxy-3-oxopropanoate. D-Glycerate + NAD+ <=> 2-Hydroxy-3-oxopropanoate + NADH + H+ (R01745, EC 1.1.1.60). Catalysed by 2-hydroxy-3-oxopropionate reductase: CR3_2184, CR3_2755, CR3_2917.
  D-Glycerate <=> 2-Hydroxy-3-oxopropanoate. D-Glycerate + NADP+ <=> 2-Hydroxy-3-oxopropanoate + NADPH + H+ (R01747, EC 1.1.1.60). Catalysed by 2-hydroxy-3-oxopropionate reductase: CR3_2184, CR3_2755, CR3_2917.
  N-Acetyl-D-glucosamine <=> N-Acetyl-alpha-D-glucosamine 1-phosphate. N-Acetyl-D-glucosamine + ATP <=> N-Acetyl-alpha-D-glucosamine 1-phosphate + ADP (R08968, EC 2.7.1.162, 2.7.1.-). Catalysed by N-acetylmuramate 1-kinase: CR3_2159.
  Chitobiose <=> N-Acetyl-D-glucosamine. Chitobiose + H2O <=> 2 N-Acetyl-D-glucosamine (R00022, EC 3.2.1.52). Catalysed by beta-N-acetylhexosaminidase: nagZ (CR3_1845).
  Uroporphyrinogen I <=> Coproporphyrinogen I. Uroporphyrinogen I <=> Coproporphyrinogen I + 4 CO2 (R04972, EC 4.1.1.37). Catalysed by uroporphyrinogen decarboxylase: hemE.
  Heme O <=> Heme A. Heme O + H2O + 2 Acceptor <=> Heme A + 2 Reduced acceptor (R07412, EC 1.17.99.9). Catalysed by heme a synthase: CR3_0272.
  L-Proline <=> 1-Pyrroline-2-carboxylate. L-Proline + NAD+ <=> 1-Pyrroline-2-carboxylate + NADH + H+ (R01246, EC 1.5.1.1). Catalysed by 1-piperideine-2-carboxylate/1-pyrroline-2-carboxylate reductase [NAD(P)H]: CR3_2832.
  L-Proline <=> 1-Pyrroline-2-carboxylate. L-Proline + NADP+ <=> 1-Pyrroline-2-carboxylate + NADPH + H+ (R01249, EC 1.5.1.1). Catalysed by 1-piperideine-2-carboxylate/1-pyrroline-2-carboxylate reductase [NAD(P)H]: CR3_2832.
  Hydroxyproline <=> L-1-Pyrroline-3-hydroxy-5-carboxylate. Hydroxyproline + NAD+ <=> L-1-Pyrroline-3-hydroxy-5-carboxylate + NADH + H+ (R03291, EC 1.5.1.2). Catalysed by pyrroline-5-carboxylate reductase: CR3_2289.
